gapfilled (petemeng/metagenomics-best-practices): Methionine Metabolism
Organism: an organism or community that the file does not name
18 reactions and 19 genes.
The model file names no subsystems; reactions are grouped by the subsystem or pathway that their identifiers have in BiGG, VMH, KEGG or MetaCyc, so a group may be only a fragment of its pathway.

1. Homoserine O trans acetylase (HSERTA), EC 2.3.1.31
   Acetyl-CoA + L-Homoserine → O Acetyl L homoserine + Coenzyme A  (cytosol)
   Genes: SGB_021__k141_15625_9
   Rhea 13701, 13702; KEGG R01776; MetaNetX MNXR100736

2. O acetylhomoserine  thiol  lyase (AHSERL2), EC 2.5.1.49
   O Acetyl L homoserine + Hydrogen sulfide → Acetate + H+ + L-Homocysteine  (cytosol)
   Genes: SGB_021__k141_13579_8 or SGB_021__k141_15625_8
   Rhea 27822, 27823; KEGG R01287; MetaNetX MNXR95631

3. Metb1 (rev) (METB1), EC 2.5.1.48
   O Acetyl L homoserine + L-Cysteine ⇌ Acetate + L-Cystathionine + H+  (cytosol)
   Genes: SGB_021__k141_13579_8
   Rhea 30931, 30932; KEGG R03217; MetaNetX MNXR95637

4. Cystathionine g lyase (CYSTGL), EC 4.4.1.1
   L-Cystathionine + H2O → 2-Oxobutanoate + L-Cysteine + Ammonium  (cytosol)
   Genes: SGB_021__k141_13579_8
   Rhea 14005, 14006; KEGG R01001; MetaNetX MNXR97012

5. O-succinylhomoserine lyase (L-cysteine) (SHSL1), EC 2.5.1.48
   L-Cysteine + O-Succinyl-L-homoserine → L-Cystathionine + H+ + Succinate  (cytosol)
   Genes: SGB_021__k141_13579_8 or SGB_021__k141_15625_8
   Rhea 20397, 20398; KEGG R03260; MetaNetX MNXR104380

6. Cystathionine b-lyase (CYSTL), EC 4.4.1.8
   L-Cystathionine + H2O → L-Homocysteine + Ammonium + Pyruvate  (cytosol)
   Genes: SGB_021__k141_13579_8
   Rhea 13965, 13966; KEGG R01286; MetaNetX MNXR96469

7. Adenosylhomocysteinase (AHCi), EC 3.3.1.1
   S-Adenosyl-L-homocysteine + H2O ⇌ Adenosine + L-Homocysteine  (cytosol)
   Genes: SGB_021__k141_43557_7
   Rhea 21708, 21709; KEGG R00192; MetaNetX MNXR95492

8. Homocysteine S-methyltransferase (HCYSMT), EC 2.1.1.10
   S-Adenosyl-L-methionine + L-Homocysteine → S-Adenosyl-L-homocysteine + H+ + L-Methionine  (cytosol)
   Genes: SGB_021__k141_15625_29
   Rhea 21820, 21821; KEGG R00650; MetaNetX MNXR100577

9. Methionine adenosyltransferase (METAT), EC 2.5.1.6
   ATP + H2O + L-Methionine → S-Adenosyl-L-methionine + Phosphate + Diphosphate  (cytosol)
   Genes: SGB_021__k141_34044_1 or SGB_021__k141_46240_5
   Rhea 21080, 21081; KEGG R00177; MetaNetX MNXR101407

10. Methionine g lyase (METGL), EC 4.4.1.11
   H2O + L-Methionine → 2-Oxobutanoate + Methanethiol + Ammonium  (cytosol)
   Genes: SGB_021__k141_13579_8 or SGB_021__k141_13579_9
   Rhea 23800, 23801; KEGG R00654; MetaNetX MNXR101474

11. Methionine oxidation (spontaneous) (METOX1s)
   Hydrogen peroxide + L-Methionine → H2O + L-Methionine Sulfoxide  (cytosol)
   Genes: none (spontaneous)
   MetaNetX MNXR101479

12. L-methionine-S-oxide reductase (METSOXR1), EC 1.8.4.13, 1.8.4.14
   L-Methionine Sulfoxide + Reduced thioredoxin → H2O + L-Methionine + Oxidized thioredoxin  (cytosol)
   Genes: SGB_021__k141_10506_8 or SGB_021__k141_16343_16 or SGB_021__k141_2835_33 or SGB_021__k141_29097_18 or SGB_021__k141_40377_14 or SGB_021__k141_48107_1 or SGB_021__k141_57052_11 or (SGB_021__k141_10506_8 and SGB_021__k141_29097_18) or (SGB_021__k141_10506_8 and SGB_021__k141_48107_1)
   KEGG R02025; MetaNetX MNXR101484

13. Methionine oxidation 2 (spontaneous) (METOX2s)
   Hydrogen peroxide + L-Methionine → H2O + L-methionine-R-sulfoxide  (cytosol)
   Genes: none (spontaneous)
   MetaNetX MNXR138590

14. L-methionine-R-sulfoxide reductase (METSOXR2), EC 1.8.4.14
   L-methionine-R-sulfoxide + Reduced thioredoxin → H2O + L-Methionine + Oxidized thioredoxin  (cytosol)
   Genes: SGB_021__k141_10411_5 or SGB_021__k141_10506_8 or SGB_021__k141_16343_16 or SGB_021__k141_2835_33 or SGB_021__k141_29097_18 or SGB_021__k141_3880_2 or SGB_021__k141_48107_1 or SGB_021__k141_57052_11 or (SGB_021__k141_10411_5 and SGB_021__k141_16343_16) or (SGB_021__k141_10411_5 and SGB_021__k141_2835_33) or (SGB_021__k141_10506_8 and SGB_021__k141_29097_18) or (SGB_021__k141_10506_8 and SGB_021__k141_48107_1)
   KEGG R07608; MetaNetX MNXR138594

15. MS_1
   L-Homocysteine + 5 Methyltetrahydropteroyltri L glutamate C25H36N8O12 ⇌ Tetrahydropteroyltri L glutamate C24H34N8O12 + L-Methionine  (cytosol)
   Genes: SGB_021__k141_15620_8

16. Methionine synthase (METS), EC 2.1.1.13
   5-Methyltetrahydrofolate + L-Homocysteine → H+ + L-Methionine + 5,6,7,8-Tetrahydrofolate  (cytosol)
   Genes: SGB_021__k141_79_25
   Rhea 11172, 11173; KEGG R00946; MetaNetX MNXR101481

17. O-succinylhomoserine lyase (H2S) (SHSL2r), EC 2.5.1.-, 2.5.1.48
   Hydrogen sulfide + O-Succinyl-L-homoserine ⇌ H+ + L-Homocysteine + Succinate  (cytosol)
   Genes: SGB_021__k141_13579_8
   Rhea 27826, 27827; KEGG R01288; MetaNetX MNXR104382

18. O succinylhomoserine lyase  elimination   reversible (SHSL4r), EC 2.5.1.48, 4.2.99.9
   H2O + O-Succinyl-L-homoserine → 2-Oxobutanoate + H+ + Ammonium + Succinate  (cytosol)
   Genes: SGB_021__k141_13579_8
   KEGG R00999; MetaNetX MNXR104384